One subsystem of 166 (SBRG/bigg_models), a genome-scale metabolic model of an organism or community that the file does not name: 12 reactions and 14 genes.

reaction | equation | compartment | EC | gene rule | PMID
Glucose 6-phosphate dehydrogenase | D-Glucose 6-phosphate + Nicotinamide adenine dinucleotide phosphate ⇌ H+ + 6-phospho-D-glucono-1,5-lactone + Nicotinamide adenine dinucleotide phosphate - reduced | cytosol | 1.1.1.363, 1.1.1.49 | UM146_07895 | -
6-phosphogluconolactonase | H2O + 6-phospho-D-glucono-1,5-lactone → H+ + 6-Phospho-D-gluconate | cytosol | 3.1.1.31 | UM146_13820 | -
6-phosphogluconate dehydratase | 6-Phospho-D-gluconate → H2O + 2-Dehydro-3-deoxy-D-gluconate 6-phosphate | cytosol | 4.2.1.12 | UM146_07900 | -
2-dehydro-3-deoxy-phosphogluconate aldolase | 2-Dehydro-3-deoxy-D-gluconate 6-phosphate → Pyruvate + Glyceraldehyde 3-phosphate | cytosol | 4.1.2.14, 4.1.2.55 | UM146_07905 | -
Transaldolase | Glyceraldehyde 3-phosphate + Sedoheptulose 7-phosphate ⇌ D-Erythrose 4-phosphate + D-Fructose 6-phosphate | cytosol | 2.2.1.2 | UM146_04355 or UM146_22815 | -
Sedoheptulose 1,7-bisphosphate D-glyceraldehyde-3-phosphate-lyase | Sedoheptulose 1,7-bisphosphate ⇌ D-Erythrose 4-phosphate + Dihydroxyacetone phosphate | cytosol | 4.1.2, 4.1.2.13 | UM146_01920 | -
Transketolase | D-Xylulose 5-phosphate + D-Erythrose 4-phosphate ⇌ Glyceraldehyde 3-phosphate + D-Fructose 6-phosphate | cytosol | 2.2.1.1 | UM146_01840 or UM146_04350 | -
Transketolase | D-Xylulose 5-phosphate + alpha-D-Ribose 5-phosphate ⇌ Sedoheptulose 7-phosphate + Glyceraldehyde 3-phosphate | cytosol | 2.2.1.1 | UM146_01840 or UM146_04350 | -
Phosphofructokinase (s7p) | Sedoheptulose 7-phosphate + ATP → H+ + ADP + Sedoheptulose 1,7-bisphosphate | cytosol | 2.7.1, 2.7.1.11 | UM146_19810 | -
Phosphogluconate dehydrogenase | Nicotinamide adenine dinucleotide phosphate + 6-Phospho-D-gluconate → Nicotinamide adenine dinucleotide phosphate - reduced + D-Ribulose 5-phosphate + CO2 | cytosol | 1.1.1.351, 1.1.1.44 | UM146_06650 | -
Ribulose 5-phosphate 3-epimerase | D-Ribulose 5-phosphate ⇌ D-Xylulose 5-phosphate | cytosol | 5.1.3.1 | UM146_16985 | -
Ribose-5-phosphate isomerase | alpha-D-Ribose 5-phosphate ⇌ D-Ribulose 5-phosphate | cytosol | 5.3.1.6 | UM146_01960 or UM146_20685 | -

Subsystem: Pentose Phosphate Pathway